AGORA2 Shigella sonnei 53G: CoA synthesis
Organism: Shigella sonnei 53G
11 reactions and 10 genes.

reaction | equation | compartment | EC | gene rule | PMID
3-methyl-2-oxobutanoate hydroxymethyltransferase | 3-methyl-2-oxobutanoate + H2O + 5,10-Methylenetetrahydrofolate -> 2-Dehydropantoate + 5,6,7,8-Tetrahydrofolate | cytosol | 2.1.2.11 | Shigella_sonnei_53G__.RAST.CDS.143 | -
2 dehydropantoate 2 reductase | 2-Dehydropantoate + H+ + NADPH <-> NADP+ + (R)-Pantoate | cytosol | 1.1.1.169 | Shigella_sonnei_53G__.RAST.CDS.4488 or Shigella_sonnei_53G__.RAST.CDS.422 | -
pantothenate synthase | beta-alanine + ATP + (R)-Pantoate -> AMP + H+ + (R)-Pantothenate + Diphosphate | cytosol | 6.3.2.1 | Shigella_sonnei_53G__.RAST.CDS.142 | -
Pantothenate Kinase | ATP + (R)-Pantothenate -> D-4-Phosphopantothenate + ADP + H+ | cytosol | 2.7.1.33 | Shigella_sonnei_53G__.RAST.CDS.4751 | -
Phosphopantothenate-Cysteine Ligase | D-4-Phosphopantothenate + ATP + L-cysteine -> N-((R)-4-Phosphopantothenoyl)-L-cysteine + AMP + H+ + Diphosphate | cytosol | 6.3.2.-, 6.3.2.5 | Shigella_sonnei_53G__.RAST.CDS.4300 | -
Phosphopantothenoylcysteine Decarboxylase | N-((R)-4-Phosphopantothenoyl)-L-cysteine + H+ -> CO2 + Pantetheine 4-phosphate | cytosol | 4.1.1.36 | Shigella_sonnei_53G__.RAST.CDS.4300 and Shigella_sonnei_53G__.RAST.CDS.4300 | -
Phosphopantetheine Adenylyltransferase (Ec 2.7.7.3) | ATP + H+ + Pantetheine 4-phosphate -> Dephospho-CoA + Diphosphate | cytosol | - | Shigella_sonnei_53G__.RAST.CDS.4307 | -
Dephospho Coenzyme A Kinase | ATP + Dephospho-CoA -> ADP + CoA + H+ | cytosol | 2.7.1.24 | Shigella_sonnei_53G__.RAST.CDS.112 | -
(R)-4-Phosphopantothenate:L-Cysteine Ligase Ec:6.3.2.5 | D-4-Phosphopantothenate + CTP + L-cysteine -> N-((R)-4-Phosphopantothenoyl)-L-cysteine + CMP + H+ + Diphosphate | cytosol | 6.3.2.5 | Shigella_sonnei_53G__.RAST.CDS.4300 | -
acyl-carrier protein synthase | apoprotein + CoA -> acyl carrier protein + H+ + adenosine 3,5-bismonophosphate(4-) | cytosol | 2.7.8.7 | Shigella_sonnei_53G__.RAST.CDS.3142 | -
[acyl-carrier-protein] phosphodiesterase | acyl carrier protein + H2O -> apoprotein + H+ + Pantetheine 4-phosphate | cytosol | 3.1.4.14 | Shigella_sonnei_53G__.RAST.CDS.401 | -

Genes: Shigella_sonnei_53G__.RAST.CDS.3142, Shigella_sonnei_53G__.RAST.CDS.401, Shigella_sonnei_53G__.RAST.CDS.112, Shigella_sonnei_53G__.RAST.CDS.4488, Shigella_sonnei_53G__.RAST.CDS.422, Shigella_sonnei_53G__.RAST.CDS.143, Shigella_sonnei_53G__.RAST.CDS.142, Shigella_sonnei_53G__.RAST.CDS.4751, Shigella_sonnei_53G__.RAST.CDS.4300, Shigella_sonnei_53G__.RAST.CDS.4307